Organism: Homo sapiens
Category: Metabolic

## Description
A triglyceride (TG, triacylglycerol, TAG, or triacylglyceride) is an ester derived from glycerol and three fatty acids. Triglycerides are the main constituents of body fat in humans and other animals, as well as vegetable fat. They are also present in the blood to enable the bidirectional transference of adipose fat and blood glucose from the liver, and are a major component of human skin oils. (Wikipedia) De novo biosynthesis of triglycerides is also known as the phosphatidic acid pathway, and it is mainly associated with the liver and adipose tissue. All membrane-localized enzymes are coloured dark green in the image. First, dihydroxyacetone phosphate (or glycerone phosphate) from glycolysis is used by the cytosolic enzyme glycerol-3-phosphate dehydrogenase [NAD(+)] to synthesize sn-glycerol 3-phosphate. Second, the mitochondrial outer membrane enzyme glycerol-3-phosphate acyltransferase esterifies an acyl-group to the sn-1 position of sn-glycerol 3-phosphate to form 1-acyl-sn-glycerol 3-phosphate (lysophosphatidic acid or LPA). The next three steps are localized to the endoplasmic reticulum membrane. The enzyme 1-acyl-sn-glycerol-3-phosphate acyltransferase converts LPA into phosphatidic acid (1,2-diacyl-sn-glycerol 3-phosphate) by esterifying an acyl-group to the sn-2 position of the glycerol backbone. Next, magnesium-dependent phosphatidate phosphatase catalyzes the conversion of phosphatidic acid into diacylglycerol. Last, the enzyme diacylglycerol O-acyltransferase synthesizes triacylglycerol from diacylglycerol and a fatty acyl-CoA.

## Proteins
Glycerol-3-phosphate acyltransferase 1, mitochondrial (GPAM, Q9HCL2); Glycerol-3-phosphate dehydrogenase [NAD(+)], cytoplasmic (GPD1, P21695); 1-acyl-sn-glycerol-3-phosphate acyltransferase alpha (AGPAT1, Q99943); Diacylglycerol O-acyltransferase 1 (DGAT1, O75907); Phosphatidate phosphatase LPIN1 (LPIN1, Q14693)

## Metabolites
Coenzyme A; DG(20:3(5Z,8Z,11Z)/20:5(5Z,8Z,11Z,14Z,17Z)/0:0); Dihydroxyacetone phosphate; Eicosapentaenoyl-CoA; Glycerol 3-phosphate; Hydrogen Ion; LPA(20:3(5Z,8Z,11Z)/0:0); Meadoyl-CoA; NAD; NADH; PA(20:3(5Z,8Z,11Z)/20:5(5Z,8Z,11Z,14Z,17Z)); Phosphate; TG(20:3(5Z,8Z,11Z)/20:5(5Z,8Z,11Z,14Z,17Z)/18:3(9Z,12Z,15Z)); Water; alpha-Linolenoyl-CoA

## Steps
1. NADH + Dihydroxyacetone phosphate + Hydrogen Ion => NAD + Glycerol 3-phosphate; enzyme: Glycerol-3-phosphate dehydrogenase [NAD(+)], cytoplasmic (GPD1)
2. Meadoyl-CoA + Glycerol 3-phosphate => Coenzyme A + LPA(20:3(5Z,8Z,11Z)/0:0); enzyme: Glycerol-3-phosphate acyltransferase 1, mitochondrial (GPAM)
3. Eicosapentaenoyl-CoA + LPA(20:3(5Z,8Z,11Z)/0:0) => Coenzyme A + PA(20:3(5Z,8Z,11Z)/20:5(5Z,8Z,11Z,14Z,17Z)); enzyme: 1-acyl-sn-glycerol-3-phosphate acyltransferase alpha (AGPAT1)
4. Water + PA(20:3(5Z,8Z,11Z)/20:5(5Z,8Z,11Z,14Z,17Z)) => DG(20:3(5Z,8Z,11Z)/20:5(5Z,8Z,11Z,14Z,17Z)/0:0) + Phosphate; enzyme: Phosphatidate phosphatase LPIN1 (LPIN1)
5. alpha-Linolenoyl-CoA + DG(20:3(5Z,8Z,11Z)/20:5(5Z,8Z,11Z,14Z,17Z)/0:0) => Coenzyme A + TG(20:3(5Z,8Z,11Z)/20:5(5Z,8Z,11Z,14Z,17Z)/18:3(9Z,12Z,15Z)); enzyme: Diacylglycerol O-acyltransferase 1 (DGAT1)

## Linked pathways
Glycolysis via Dihydroxyacetone phosphate

## References
PMID 18238778, PMID 21873652, PMID 16214399, PMID 8944226, PMID 24549054, PMID 7772607, PMID 14702039, PMID 17974005

Pathway: De Novo Triacylglycerol Biosynthesis TG(20:3(5Z,8Z,11Z)/20:5(5Z,8Z,11Z,14Z,17Z)/18:3(9Z,12Z,15Z)) (SMP0023363, PW024238)